One subsystem of Path2Models BMID000000142076, a genome-scale metabolic model of Mycoplasma genitalium M2288: 2 reactions and 2 genes.
The model assigns no subsystems; reactions are grouped by the KEGG pathway of their KEGG reaction, so a group may be only a fragment of its pathway. Arrows are two-way because the pipeline did not curate directions.

reaction | equation | compartment | EC | gene rule | PMID
acetyl-CoA:phosphate acetyltransferase | CoA + acetyl phosphate(2-) <-> acetyl-CoA(4-) + phosphate | intracellular | 2.3.1.8 | CM5_01770 | -
ATP:acetate phosphotransferase | acetyl phosphate(2-) + ADP <-> acetate + ATP | intracellular | 2.7.2.1, 2.7.2.15 | CM5_02115 | -

Subsystem: Taurine and hypotaurine metabolism